Pentose phosphate pathway in Campylobacter upsaliensis JV21
Subsystem of AGORA2 Campylobacter upsaliensis JV21, a genome-scale metabolic model of Campylobacter upsaliensis JV21, version 2.01. It holds 7 reactions and 8 genes.

1. Sedoheptulose 1,7-bisphosphate D-glyceraldehyde-3-phosphate-lyase (FBA3), EC 4.1.2.13
   Sedoheptulose 1,7-bisphosphate ⇌ Dihydroxyacetone phosphate + D-Erythrose 4-phosphate  (cytosol)
   Genes: 888826.3.peg.1482
   MetaNetX MNXR2186

2. Transaldolase (TALA), EC 2.2.1.2
   Glyceraldehyde 3-phosphate + Sedoheptulose 7-phosphate ⇌ D-Erythrose 4-phosphate + D-Fructose 6-phosphate  (cytosol)
   Genes: 888826.3.139_41.peg
   KEGG R01827; MetaNetX MNXR104715

3. Transketolase (TKT2), EC 2.2.1.1
   D-Erythrose 4-phosphate + D-xylulose 5-phosphate(2-) ⇌ D-Fructose 6-phosphate + Glyceraldehyde 3-phosphate  (cytosol)
   Genes: 888826.3.1013_42.peg or 888826.3.1044_43.peg or 888826.3.1045_42.peg
   KEGG R01830; MetaNetX MNXR104869

4. Transketolase (TKT1), EC 2.2.1.1
   alpha-D-Ribose 5-phosphate + D-xylulose 5-phosphate(2-) ⇌ Glyceraldehyde 3-phosphate + Sedoheptulose 7-phosphate  (cytosol)
   Genes: 888826.3.1013_42.peg or 888826.3.1044_43.peg or 888826.3.1045_42.peg
   MetaNetX MNXR104868

5. Phosphoribosylpyrophosphate Synthetase (PRPPS), EC 2.7.6.1
   ATP + alpha-D-Ribose 5-phosphate ⇌ AMP + H+ + 5-Phospho-alpha-D-ribose 1-diphosphate  (cytosol)
   Genes: 888826.3.peg.102
   MetaNetX MNXR103215

6. Ribose-5-Phosphate Isomerase (RPI), EC 5.3.1.6
   alpha-D-Ribose 5-phosphate ⇌ D-ribulose 5-phosphate(2-)  (cytosol)
   Genes: 888826.3.245_40.peg
   MetaNetX MNXR104084

7. Ribulose 5-Phosphate 3-Epimerase (RPE), EC 5.1.3.1
   D-ribulose 5-phosphate(2-) ⇌ D-xylulose 5-phosphate(2-)  (cytosol)
   Genes: 888826.3.peg.328
   KEGG R01529; MetaNetX MNXR104083